Geobacillus thermoglucosidasius genome-scale model (biosustain/p-thermo): X (part 2 of 3)
Organism: an organism or community that the file does not name
620 reactions and 646 genes.

reaction | equation | compartment | EC | gene rule | PMID
ANS: R00986 | Chorismate + L-Glutamine → Pyruvate + L-Glutamate + H+ + Anthranilate | cytosol | 4.1.3.27 | RTMO02969 or RTMO03788 | -
ANPRT: R01073 | 5-Phospho-alpha-D-ribose 1-diphosphate + Anthranilate → Pyrophosphate + H+ + N-(5-Phospho-D-ribosyl)anthranilate | cytosol | 2.4.2.18 | RTMO03790 | -
PRAI: R03509 | N-(5-Phospho-D-ribosyl)anthranilate ⇌ 1-(2-Carboxyphenylamino)-1'-deoxy-D-ribulose | cytosol | 5.3.1.24 | RTMO03792 | -
IGPS: R03508 | 1-(2-Carboxyphenylamino)-1'-deoxy-D-ribulose + H+ → H2O + CO2 + Indoleglycerol | cytosol | 4.1.1.48 | RTMO03791 | -
TRPS1: R02722 | L-Serine + Indoleglycerol → H2O + Glyceraldehyde 3-phosphate + L-Tryptophan | cytosol | 4.2.1.20 | RTMO03793 or RTMO03794 | -
GLYALDDr: R01752 | H2O + Glyceraldehyde 3-phosphate + NAD+ ⇌ D-Glycerate + NADH + 2 H+ | cytosol | 1.2.1.3 | RTMO02625 or RTMO02613 or RTMO01884 or RTMO03151 or RTMO00551 or RTMO03923 or RTMO02577 | -
GLYCOR_nadp: R01392 | D-Glycerate + NADP+ ⇌ Hydroxypyruvate + NADPH + H+ | cytosol | 1.1.1.79, 1.1.1.81 | RTMO03094 | -
HPYRRx: R01388 | Hydroxypyruvate + NADH + H+ → D-Glycerate + NAD+ | cytosol | 1.1.1.26, 1.1.1.29, 1.1.1.81 | RTMO03094 | -
GLYCK: R01514 | ATP + D-Glycerate → 3-Phospho-D-glycerate + ADP | cytosol | 2.7.1.31 | RTMO02852 or RTMO00257 | -
PGCD: R01513 | 3-Phospho-D-glycerate + NAD+ → NADH + H+ + 3-Phosphonooxypyruvate | cytosol | 1.1.1.95 | RTMO00769 or RTMO01865 or RTMO01320 or RTMO00568 | -
FBA2: R02568 | D-Fructose 1-phosphate ⇌ Glyceraldehyde 3-phosphate + Glyceronephosphate | cytosol | 4.1.2.13 | RTMO03967 | -
FBA4: R01785 | L-Xylulose ⇌ Glycolaldehyde + Glyceronephosphate | cytosol | 4.1.2.19 | RTMO00472 | -
QULNS: R04292 | Iminoaspartate + Glyceronephosphate → 2 H2O + H+ + Pyridine-2,3-dicarboxylate + Orthophosphate | cytosol | 2.5.1.72 | RTMO02379 | -
NNDPR: R03348 | 5-Phospho-alpha-D-ribose 1-diphosphate + H+ + Pyridine-2,3-dicarboxylate → CO2 + Pyrophosphate + Nicotinate ribonucleotide | cytosol | 2.4.2.19 | RTMO02378 | -
NT5C: R03346 | H2O + Nicotinate ribonucleotide → Nicotinate + H+ + Orthophosphate | cytosol | 3.1.3.5, 3.1.3.- | RTMO02081 or RTMO03070 | -
NP1: R02295 | Nicotinate + Orthophosphate ⇌ Nicotinate + Ribose 1-phosphate | cytosol | 2.4.2.1 | RTMO00732 or RTMO01098 | -
PUNP7: R02297 | Xanthosine + H+ + Orthophosphate ⇌ Xanthine + Ribose 1-phosphate | cytosol | 2.4.2.1, 2.4.2.- | RTMO00732 or RTMO05095 or RTMO01098 | -
XPPT: R02142 | 5-Phospho-alpha-D-ribose 1-diphosphate + Xanthine → Pyrophosphate + Xanthosine + H+ | cytosol | 2.4.2.8, 2.4.2.22 | RTMO04344 or RTMO02962 | -
GMPS: R01230 | Ammonium + ATP + Xanthosine → GMP + Pyrophosphate + AMP + 2 H+ | cytosol | 6.3.5.2 | RTMO00367 | -
GMPS2: R01231 | H2O + ATP + Xanthosine + L-Glutamine → GMP + Pyrophosphate + AMP + L-Glutamate + 2 H+ | cytosol | 6.3.5.2 | RTMO00367 | -
NTD10: R02719 | H2O + Xanthosine → Xanthosine + H+ + Orthophosphate | cytosol | 3.1.3.5 | RTMO03070 or RTMO02081 | -
NNDMBRT: R04148 | Dimethylbenzimidazole + Nicotinate ribonucleotide → N1-(5-Phospho-alpha-D-ribosyl)-5,6-dimethylbenzimidazole + Nicotinate | cytosol | 2.4.2.21 | RTMO02149 | -
RZ5PP: R04594 | H2O + N1-(5-Phospho-alpha-D-ribosyl)-5,6-dimethylbenzimidazole → alpha-Ribazole + 2 H+ + Orthophosphate | cytosol | 3.1.3.73 | RTMO01029 | -
ADOCBLS: R05223 | Adenosine-GDP-cobinamide + alpha-Ribazole → Cobamide coenzyme + GMP + 2 H+ | cytosol | 2.7.8.26 | RTMO01030 | -
DHNPA2r: R03504 | 2-Amino-4-hydroxy-6-(D-erythro-1,2,3-trihydroxypropyl)-7,8- ⇌ Glycolaldehyde + 2-Amino-4-hydroxy-6-hydroxymethyl-7,8-dihydropteridine | cytosol | 4.1.2.25 | RTMO02972 | -
HMHPTMT: R03066 | 4-Aminobenzoate + 2-Amino-4-hydroxy-6-hydroxymethyl-7,8-dihydropteridine ⇌ H2O + Dihydropteroate | cytosol | 2.5.1.15 | RTMO02971 | -
HPPK2: R03503 | ATP + 2-Amino-4-hydroxy-6-hydroxymethyl-7,8-dihydropteridine → 2-Amino-7,8-dihydro-4-hydroxy-6-(diphosphooxymethyl)pteridine + AMP | cytosol | 2.7.6.3 | RTMO02973 | -
DHPS2: R03067 | 2-Amino-7,8-dihydro-4-hydroxy-6-(diphosphooxymethyl)pteridine + 4-Aminobenzoate → Pyrophosphate + Dihydropteroate + H+ | cytosol | 2.5.1.15 | RTMO02971 | -
PYDXS: R07456 | Glyceraldehyde 3-phosphate + D-Ribulose 5-phosphate + L-Glutamine → Pyridoxal phosphate + 3 H2O + L-Glutamate + H+ + Orthophosphate | cytosol | 4.3.3.6 | RTMO02907 | -
DXPS: R05636 | Glyceraldehyde 3-phosphate + Pyruvate + H+ → CO2 + 1-Deoxy-D-xylulose | cytosol | 2.2.1.7 | RTMO04050 | -
DXPRIi: R05688 | 1-Deoxy-D-xylulose + NADPH + H+ → 2-C-Methyl-D-erythritol + NADP+ | cytosol | 1.1.1.267 | RTMO04551 | -
PTRCTA2: putrescine:pyruvate aminotransferase | Putrescine + Pyruvate ⇌ 4-Aminobutanal + L-Alanine | cytosol | 2.6.1.113 | RTMO02555 or RTMO03134 or RTMO01478 or RTMO03129 or RTMO00859 | -
4ABUTD: R01986 | H2O + 4-Aminobutanal + NADP+ → 4-Aminobutanoate + NADPH + 2 H+ | cytosol | 1.2.1.3 | RTMO03923 or RTMO02577 or RTMO02613 or RTMO03151 or RTMO02625 or RTMO01884 or RTMO00551 | -
ABUTD: R02549 | H2O + NAD+ + 4-Aminobutanal → 4-Aminobutanoate + NADH + 2 H+ | cytosol | 1.2.1.3, 1.2.1.19, 1.2.1.- | RTMO02577 or RTMO03535 or RTMO02613 or RTMO03923 or RTMO01884 or RTMO02625 or RTMO03151 or RTMO01301 or RTMO00551 | -
ALAR: R00401 | L-Alanine ⇌ D-Alanine | cytosol | 5.1.1.1 | RTMO00353 | -
ALAALAr: R01150 | 2 D-Alanine + ATP → D-Alanyl-D-alanine + H+ + ADP + Orthophosphate | cytosol | 6.3.2.4 | RTMO00343 | -
DALAOX: R05861 | H2O + D-Alanine + Oxygen → Ammonium + Pyruvate + H2O2 | cytosol | 1.4.3.3, 1.4.3.19 | RTMO03651 | -
DHDPS: R10147 | Pyruvate + L-Aspartate → H2O + H+ + 4-Hydroxy-2,3,4,5-tetrahydrodipicolinate | cytosol | 4.3.3.7 | RTMO12345 | -
DHDPRy: R04199 | NADPH + H+ + 4-Hydroxy-2,3,4,5-tetrahydrodipicolinate → NADP+ + 2,3,4,5-Tetrahydrodipicolinate | cytosol | 1.17.1.8 | RTMO04203 | -
CHORM: R01715 | Chorismate → Prephenate | cytosol | 5.4.99.5 | RTMO02398 or RTMO04297 or RTMO00995 | -
PPNDH: R01373 | Prephenate + H+ → H2O + CO2 + Phenylpyruvate | cytosol | 4.2.1.51, 4.2.1.91 | RTMO00996 | -
PPND: R01728 | Prephenate + NAD+ → CO2 + NADH + 3-(4-Hydroxyphenyl)pyruvate | cytosol | 1.3.1.12 | RTMO03797 | -
LARGNAT: R01731 | Prephenate + L-Aspartate ⇌ Oxaloacetate + L-Arogenate | cytosol | 2.6.1.57, 2.6.1.78 | RTMO03134 or RTMO00859 | -
LARGNOR: R00732 | NAD+ + L-Arogenate → CO2 + NADH + L-Tyrosine | cytosol | 1.3.1.43, 1.3.1.79 | RTMO03797 | -
OAADC: R00217 | Oxaloacetate + H+ → CO2 + Pyruvate | cytosol | 1.1.1.38, 1.1.1.40, 4.1.1.3 | RTMO01831 or RTMO01473 | -
ADCS: R01716 | Chorismate + L-Glutamine → 4-Amino-4-deoxychorismate + L-Glutamate | cytosol | 2.6.1.85 | RTMO02969 or RTMO02968 | -
ADCL: R05553 | 4-Amino-4-deoxychorismate → Pyruvate + 4-Aminobenzoate + H+ | cytosol | 4.1.3.38 | RTMO02970 | -
ICHORS: R01717 | Chorismate ⇌ Isochorismate | cytosol | 5.4.4.2 | RTMO03328 or RTMO03222 | -
ICHORT: R03037 | H2O + Isochorismate → Pyruvate + 2,3-Dihydro-2,3-dihydroxybenzoate | cytosol | 3.3.2.1 | RTMO03326 | -
DHBD: R01505 | NAD+ + 2,3-Dihydro-2,3-dihydroxybenzoate ⇌ 2,3-Dihydroxybenzoate + NADH + H+ | cytosol | 1.3.1.28 | RTMO03329 | -
DHBS: R01504 | 2,3-Dihydroxybenzoate + ATP + H+ → Pyrophosphate + (2,3-Dihydroxybenzoyl)adenylate | cytosol | 2.7.7.58 | RTMO03327 | -
PHSERT: R04944 | L-Selenocysteine + O-Phosphorylhomoserine → L-Selenocystathionine + 2 H+ + Orthophosphate | cytosol | 2.5.1.48 | RTMO03881 | -
SELCYSTGL: R04930 | H2O + L-Selenocystathionine → L-Selenocysteine + Ammonium + 2-Oxobutanoate | cytosol | 4.4.1.1 | RTMO04263 | -
ACHMSSELCYSL: R04945 | O-Acetylhomoserine + L-Selenocysteine → L-Selenocystathionine + Acetate + H+ | cytosol | 2.5.1.48 | RTMO03881 | -
SELCYSTL: R04941 | H2O + L-Selenocystathionine → Selenohomocysteine + Ammonium + Pyruvate | cytosol | 4.4.1.8 | RTMO03882 or RTMO04263 | -
SELHCYSMT: R09365 | Selenohomocysteine + 5-Methyltetrahydropteroyltri-L-glutamate → L-Selenomethionine + Tetrahydropteroyltri-L-glutamate | cytosol | 2.1.1.13, 2.1.1.14 | RTMO02786 or RTMO02784 | -
SUCHMSSELCYSL: R04946 | L-Selenocysteine + O-Succinyl-L-homoserine → L-Selenocystathionine + Succinate + H+ | cytosol | 2.5.1.48 | RTMO03881 | -
AKGDH: R08549 | CoA + 2-Oxoglutarate + NAD+ → CO2 + Succinyl-CoA + NADH | cytosol | 1.2.4.2, 1.8.1.4, 2.3.1.61, 1.2.1.52 | RTMO00874 or RTMO00873 or RTMO00135 or RTMO00827 or RTMO01152 | -
HSST: R01777 | Succinyl-CoA + L-Homoserine → CoA + O-Succinyl-L-homoserine | cytosol | 2.3.1.46 | RTMO02131 | -
SHSL4h: R00999 | H2O + O-Succinyl-L-homoserine → Ammonium + Succinate + H+ + 2-Oxobutanoate | cytosol | 2.5.1.48 | RTMO03881 | -
SHSL2: R01288 | Hydrogen + O-Succinyl-L-homoserine → L-Homocysteine + Succinate + H+ | cytosol | 2.5.1.48, 2.5.1.- | RTMO00808 or RTMO00417 or RTMO03881 | -
METS: R00946 | L-Homocysteine + 5-Methyltetrahydrofolate → L-Methionine + Tetrahydrofolate | cytosol | 2.1.1.13 | RTMO02784 or RTMO02786 | -
METAT: R00177 | H2O + ATP + L-Methionine → Pyrophosphate + S-Adenosyl-L-methionine + Orthophosphate | cytosol | 2.5.1.6 | RTMO05052 | -
ADMDC: R00178 | S-Adenosyl-L-methionine + H+ → CO2 + S-Adenosylmethioninamine | cytosol | 4.1.1.50 | RTMO05019 | -
SPMS: R01920 | Putrescine + S-Adenosylmethioninamine → 5'-Methylthioadenosine + Spermidine + H+ | cytosol | 2.5.1.16 | RTMO02500 or RTMO00998 | -
MTAN: R01401 | H2O + 5'-Methylthioadenosine → Adenine + 5-Methylthio-D-ribose | cytosol | 3.2.2.9, 3.2.2.16 | RTMO02286 | -
MTRK: R04143 | ATP + 5-Methylthio-D-ribose → ADP + S-Methyl-5-thio-D-ribose | cytosol | 2.7.1.100 | RTMO03957 | -
MTRI: R04420 | S-Methyl-5-thio-D-ribose → S-Methyl-5-thio-D-ribulose-1-phosphate | cytosol | 5.3.1.23 | RTMO02723 | -
MDRPD: R07392 | S-Methyl-5-thio-D-ribulose-1-phosphate → H2O + 2,3-Diketo-5-methylthiopentyl-1-phosphate | cytosol | 4.2.1.109 | RTMO02723 | -
23DK5MPPISO: R07393 | 2,3-Diketo-5-methylthiopentyl-1-phosphate → 2-Hydroxy-3-keto-5-methylthiopentenyl-1-phosphate | cytosol | 3.1.3.77, 5.3.2.5 | RTMO02723 | -
2OH3K5MPPISO: R07394 | 2-Hydroxy-3-keto-5-methylthiopentenyl-1-phosphate + H2O → 1,2-Dihydroxy-5-(methylthio)pent-1-en-3-one + 2 H+ + Orthophosphate | cytosol | 3.1.3.77, 3.1.3.87 | RTMO01876 | -
ACDO: R07364 | 1,2-Dihydroxy-5-(methylthio)pent-1-en-3-one + Oxygen → 4-Methylthio-2-oxobutanoic + Orthophosphate | cytosol | 1.13.11.54 | RTMO01876 | -
ASAPT: R02869 | Spermidine + S-Adenosylmethioninamine → 5'-Methylthioadenosine + Spermine + H+ | cytosol | 2.5.1.16, 2.5.1.22 | RTMO02500 or RTMO00998 | -
AMETLY: R03472 | Aminoimidazole + S-Adenosyl-L-methionine → 5'-Deoxyadenosine + CO + Formate + L-Methionine + 4-Amino-2-methyl-5-phosphomethylpyrimidine | cytosol | 4.1.99.17 | RTMO12345 | -
AMPMPT: R04509 | ATP + 4-Amino-2-methyl-5-phosphomethylpyrimidine → 2-Methyl-4-amino-5-hydroxymethylpyrimidine + ADP | cytosol | 2.7.4.7 | RTMO02818 or RTMO01875 | -
TMPPP: R03223 | 2-Methyl-4-amino-5-hydroxymethylpyrimidine + 4-Methyl-5-(2-phosphoethyl)-thiazole ⇌ Pyrophosphate + Thiamin | cytosol | 2.5.1.3 | RTMO01874 or RTMO03650 | -
TMPK: R00617 | ATP + Thiamin → Thiamine diphosphate + ADP | cytosol | 2.7.4.16 | RTMO00250 | -
TDP: R00615 | H2O + Thiamine diphosphate → Thiamin + H+ + Orthophosphate | cytosol | 3.6.1.15 | RTMO04972 | -
TMDPPK: R00616 | ATP + Thiamine diphosphate + 3 H+ → Thiamin triphosphate + ADP | cytosol | 2.7.4.15, 2.7.6.2 | RTMO04039 | -
XU5PGT: R06861 | D-Xylulose 5-phosphate + Thiamine diphosphate + H+ → alpha,beta-Dihydroxyethyl-TPP + Glyceraldehyde 3-phosphate | cytosol | 2.2.1.1, 2.2.1.3 | RTMO04464 | -
S7PTRANSPP: R06863 | Sedoheptulose + Thiamine diphosphate + H+ → alpha,beta-Dihydroxyethyl-TPP + D-Ribose 5-phosphate | cytosol | 2.2.1.1 | RTMO04464 | -
URAHL: R01055 | D-Ribose 5-phosphate + H+ + Uracil → Pseudouridine 5'-phosphate + H2O | cytosol | 3.2.-.-, 4.2.1.70 | RTMO04596 or RTMO02707 or RTMO05259 or RTMO03853 or RTMO04542 or RTMO05753 or RTMO01061 | -
COOR: R04698 | H2O + 2 Ferricytochrome b-561 + CO → CO2 + 2 H+ + 2 Ferricytochrome b-561 | cytosol | 1.2.2.4 | RTMO01435 or RTMO01438 or RTMO01437 | -
METGL: R00654 | H2O + L-Methionine → Methanethiol + Ammonium + 2-Oxobutanoate | cytosol | 4.4.1.11 | RTMO01990 or RTMO03255 | -
AHSERL: R00651 | O-Acetylhomoserine + Methanethiol → Acetate + L-Methionine + H+ | cytosol | 2.5.1.49 | RTMO00444 or RTMO03881 or RTMO02459 | -
LMETLY: R08635 | L-Methionine → 2-Aminobut-2-enoate + Methanethiol | cytosol | 4.4.1.11 | RTMO01990 or RTMO03255 | -
AMBALY: R08637 | 2-Aminobut-2-enoate + H2O → Ammonium + 2-Oxobutanoate | cytosol | 4.4.1.1, 4.4.1.2, 4.4.1.11 | RTMO01990 or RTMO04263 or RTMO03255 | -
CPPPGO2: R06895 | 2 S-Adenosyl-L-methionine + Coproporphyrinogen → 2 5'-Deoxyadenosine + 2 CO2 + Protoporphyrinogen + 2 L-Methionine | cytosol | 1.3.99.22, 1.3.98.3 | RTMO04716 or RTMO04899 | -
PPPGO_1: R03222 | Protoporphyrinogen + 3 Oxygen → 3 H2O2 + Protoporphyrin | cytosol | 1.3.3.4 | RTMO04697 | -
FCLT: R00310 | Fe2+ + Protoporphyrin ⇌ Heme + 2 H+ | cytosol | 4.99.1.1 | RTMO04698 | -
HEMEOS: R07411 | H2O + Heme + trans,trans-Farnesyl → Pyrophosphate + Heme + H+ | cytosol | 2.5.1.- | RTMO00417 or RTMO00808 | -
AMETTRANS: R07237 | S-Adenosyl-L-methionine + Uroporphyrinogen + 7 H+ → Precorrin 1 + S-Adenosyl-L-homocysteine | cytosol | 2.1.1.107 | RTMO02148 or RTMO00595 or RTMO02950 | -
AHCYSMETTRANS: R07238 | Precorrin 1 + S-Adenosyl-L-methionine → S-Adenosyl-L-homocysteine + Precorrin + 9 H+ | cytosol | 2.1.1.107 | RTMO02148 or RTMO00595 or RTMO02950 | -
GLYCL: R01221 | NAD+ + Glycine + Tetrahydrofolate → Ammonium + CO2 + 5,10-Methylenetetrahydrofolate + NADH | cytosol | 1.4.4.2, 1.8.1.4, 2.1.2.10 | RTMO00135 or RTMO01152 or RTMO00827 or RTMO00049 or RTMO00047 or RTMO00046 | -
MTHFD: R01220 | 5,10-Methylenetetrahydrofolate + NADP+ ⇌ 5,10-Methenyltetrahydrofolate + NADPH | cytosol | 1.5.1.5 | RTMO01996 | -
MTHFC: R01655 | H2O + 5,10-Methenyltetrahydrofolate ⇌ 10-Formyltetrahydrofolate + H+ | cytosol | 3.5.4.9, 1.5.1.15 | RTMO01996 | -
GARFT: R04325 | 10-Formyltetrahydrofolate + 5'-Phosphoribosylglycinamide ⇌ H+ + Tetrahydrofolate + 5'-Phosphoribosyl-N-formylglycinamide | cytosol | 2.1.2.2 | RTMO00387 | -
FGFTh: R04326 | H2O + 5,10-Methenyltetrahydrofolate + 5'-Phosphoribosylglycinamide ⇌ 2 H+ + Tetrahydrofolate + 5'-Phosphoribosyl-N-formylglycinamide | cytosol | 2.1.2.2 | RTMO00387 | -
PRFGS: R04463 | H2O + ATP + L-Glutamine + 5'-Phosphoribosyl-N-formylglycinamide → L-Glutamate + H+ + ADP + Orthophosphate + 2-(Formamido)-N1-(5'-phosphoribosyl)acetamidine | cytosol | 6.3.5.3 | RTMO00384 or RTMO00382 or RTMO00383 | -
PRAIS: R04208 | ATP + 2-(Formamido)-N1-(5'-phosphoribosyl)acetamidine → Aminoimidazole + H+ + ADP + Orthophosphate | cytosol | 6.3.3.1 | RTMO00386 | -
AIRC2: R07404 | Aminoimidazole + ATP + HCO3- → 5-Carboxyamino-1-(5-phospho-D-ribosyl)imidazole + ADP + Orthophosphate | cytosol | 6.3.4.18 | RTMO00379 | -
AIRC3: R07405 | 5-Carboxyamino-1-(5-phospho-D-ribosyl)imidazole ⇌ 1-(5-Phospho-D-ribosyl)-5-amino-4-imidazolecarboxylate + H+ | cytosol | 5.4.99.18 | RTMO12345 | -
PRASCSi: R04591 | 1-(5-Phospho-D-ribosyl)-5-amino-4-imidazolecarboxylate + ATP + L-Aspartate + H+ → 1-(5'-Phosphoribosyl)-5-amino-4-(N-succinocarboxamide)-imidazole + ADP + Orthophosphate | cytosol | 6.3.2.6 | RTMO00381 | -
ADSL2r: R04559 | 1-(5'-Phosphoribosyl)-5-amino-4-(N-succinocarboxamide)-imidazole ⇌ Fumarate + 3 H+ + 1-(5'-Phosphoribosyl)-5-amino-4-imidazolecarboxamide | cytosol | 4.3.2.2 | RTMO00380 | -
ADPT2: R04378 | Pyrophosphate + H+ + 1-(5'-Phosphoribosyl)-5-amino-4-imidazolecarboxamide ⇌ 5-Amino-4-imidazolecarboxyamide + 5-Phospho-alpha-D-ribose 1-diphosphate | cytosol | 2.4.2.7 | RTMO04957 | -
UPPRT: R00966 | 5-Phospho-alpha-D-ribose 1-diphosphate + Uracil → Pyrophosphate + H+ + UMP | cytosol | 2.4.2.9 | RTMO00190 or RTMO04595 | -
ATPPRT: R01071 | 5-Phospho-alpha-D-ribose 1-diphosphate + ATP → Pyrophosphate + Phosphoribosyl-ATP | cytosol | 2.4.2.17 | RTMO05097 | -
PRATPP: R04035 | H2O + Phosphoribosyl-ATP → Pyrophosphate + H+ + Phosphoribosyl-AMP | cytosol | 3.6.1.31 | RTMO04005 | -
PRAMPC: R04037 | H2O + Phosphoribosyl-AMP → 5-(5-Phospho-D-ribosylaminoformimino)-1-(5-phosphoribosyl)- | cytosol | 3.5.4.19 | RTMO04005 | -
PRMICI: R04640 | 5-(5-Phospho-D-ribosylaminoformimino)-1-(5-phosphoribosyl)- ⇌ N-(5'-Phospho-D-1'-ribulosylformimino)-5-amino-1-(5''-phospho-D- | cytosol | 5.3.1.16 | RTMO04007 | -
IG3PS: R04558 | N-(5'-Phospho-D-1'-ribulosylformimino)-5-amino-1-(5''-phospho-D- + L-Glutamine → L-Glutamate + H+ + D-erythro-1-(Imidazol-4-yl)glycerol + 1-(5'-Phosphoribosyl)-5-amino-4-imidazolecarboxamide | cytosol | 2.4.2.-, 4.1.3.- | RTMO04006 or RTMO05095 | -
AICART: R04560 | 10-Formyltetrahydrofolate + 1-(5'-Phosphoribosyl)-5-amino-4-imidazolecarboxamide ⇌ Tetrahydrofolate + 1-(5'-Phosphoribosyl)-5-formamido-4-imidazolecarboxamide | cytosol | 2.1.2.3 | RTMO00388 | -
IMPC: R01127 | H2O + IMP ⇌ 1-(5'-Phosphoribosyl)-5-formamido-4-imidazolecarboxamide | cytosol | 2.1.2.3, 3.5.4.10 | RTMO00388 | -
GCCb: R04125 | S8-aminomethyldihydrolipoylprotein + 2 H+ + Tetrahydrofolate → Dihydrolipoylprotein + Ammonium + 5,10-Methylenetetrahydrofolate | cytosol | 2.1.2.10 | RTMO00049 | -
GCCc: R03815 | Dihydrolipoylprotein + NAD+ → Lipoylprotein + NADH + H+ | cytosol | 1.8.1.4 | RTMO00135 or RTMO01152 or RTMO00827 | -
GCCa: R03425 | Lipoylprotein + Glycine → S8-aminomethyldihydrolipoylprotein + CO2 + H+ | cytosol | 1.4.4.2 | RTMO00046 or RTMO00047 | -
MTHFO_nadp: R01224 | 5,10-Methylenetetrahydrofolate + NADPH + H+ → 5-Methyltetrahydrofolate + NADP+ | cytosol | 1.5.1.20 | RTMO02786 | -
MOHMT: R01226 | H2O + 3-Methyl-2-oxobutanoic + 5,10-Methylenetetrahydrofolate → 2-Dehydropantoate + Tetrahydrofolate | cytosol | 2.1.2.11 | RTMO04195 | -
2DHPFALDL: R01216 | 2-Dehydropantoate → 3-Methyl-2-oxobutanoic + Formaldehyde | cytosol | 2.1.2.11, 4.1.2.12 | RTMO04195 | -
DPR: R02472 | 2-Dehydropantoate + NADPH + H+ → (R)-Pantoate + NADP+ | cytosol | 1.1.1.169 | RTMO04239 or RTMO02720 | -
PANTS: R02473 | ATP + (R)-Pantoate + beta-Alanine → Pyrophosphate + AMP + Pantothenate + H+ | cytosol | 6.3.2.1 | RTMO04194 | -
PNTK: R03018 | ATP + Pantothenate → ADP + D-4'-Phosphopantothenate | cytosol | 2.7.1.33 | RTMO02965 | -
PPNCL3: R04230 | ATP + D-4'-Phosphopantothenate + L-Cysteine → Pyrophosphate + AMP + H+ + (R)-4'-Phosphopantothenoyl-L-cysteine | cytosol | 6.3.2.5, 6.3.2.51 | RTMO03625 | -
TMDS: R02101 | 5,10-Methylenetetrahydrofolate + dUMP → dTMP + Dihydrofolate | cytosol | 2.1.1.45 | RTMO02101 | -
NTD5: R01569 | H2O + dTMP → Thymidine + H+ + Orthophosphate | cytosol | 3.1.3.5, 3.1.3.35, 3.1.3.89 | RTMO03070 or RTMO02081 | -
TMDK1: R01567 | Thymidine + ATP → dTMP + ADP | cytosol | 2.7.1.21, 2.7.1.145 | RTMO02346 | -
DTMPK: R02094 | ATP + dTMP ⇌ dTDP + ADP | cytosol | 2.7.4.9, 2.7.4.12, 2.7.4.13 | RTMO00981 or RTMO00980 or RTMO02920 | -
NDPK4: R02093 | ATP + dTDP ⇌ dTTP + ADP | cytosol | 2.7.4.6 | RTMO04294 or RTMO05248 | -
MTHFO: R07168 | 5,10-Methylenetetrahydrofolate + NADH + H+ → NAD+ + 5-Methyltetrahydrofolate | cytosol | 1.5.1.20 | RTMO02786 | -
IGPDH: R03457 | D-erythro-1-(Imidazol-4-yl)glycerol → H2O + 3-(Imidazol-4-yl)-2-oxopropyl | cytosol | 4.2.1.19 | RTMO05096 | -
GLUPRT: R01072 | H2O + 5-Phospho-alpha-D-ribose 1-diphosphate + L-Glutamine → Pyrophosphate + L-Glutamate + H+ + 5-Phosphoribosylamine | cytosol | 2.4.2.14 | RTMO00385 | -
PRAGSr: R04144 | ATP + Glycine + 5-Phosphoribosylamine → H+ + ADP + 5'-Phosphoribosylglycinamide + Orthophosphate | cytosol | 6.3.4.13 | RTMO00389 | -
ORPT: R01870 | 5-Phospho-alpha-D-ribose 1-diphosphate + Orotate ⇌ Pyrophosphate + Orotidine + H+ | cytosol | 2.4.2.10 | RTMO04132 | -
OMPDC: R00965 | Orotidine + H+ → CO2 + UMP | cytosol | 4.1.1.23 | RTMO04131 | -
MHPGLUT: R04405 | 5-Methyltetrahydropteroyltri-L-glutamate + L-Homocysteine → Tetrahydropteroyltri-L-glutamate + L-Methionine | cytosol | 2.1.1.14 | RTMO12345 | -
SHSL1: R03260 | O-Succinyl-L-homoserine + L-Cysteine → L-Cystathionine + Succinate + H+ | cytosol | 2.5.1.48 | RTMO03881 | -
CYSTL: R01286 | H2O + L-Cystathionine → Ammonium + L-Homocysteine + Pyruvate | cytosol | 4.4.1.8 | RTMO03882 or RTMO04263 | -
LCYSTLY: R08632 | L-Cystathionine → 2-Aminobut-2-enoate + L-Cysteine | cytosol | 4.4.1.1 | RTMO04263 | -
SSALy: R00714 | H2O + Succinate semialdehyde + NADP+ → Succinate + NADPH + 2 H+ | cytosol | 1.2.1.16, 1.2.1.79 | RTMO01756 or RTMO01696 or RTMO00273 | -
PSP_L: R00582 | H2O + phosphoserine → L-Serine + H+ + Orthophosphate | cytosol | 3.1.3.3 | RTMO03484 | -
SERD_L: R00220 | L-Serine → Ammonium + Pyruvate | cytosol | 4.3.1.17, 4.3.1.19 | RTMO03186 or RTMO00786 or RTMO03180 or RTMO03181 or RTMO02095 or RTMO05351 | -
SERHL: R00590 | L-Serine → H2O + Dehydroalanine | cytosol | 4.3.1.17 | RTMO03180 or RTMO03181 | -
2AMACHYD: R08698 | H2O + Dehydroalanine → Ammonium + Pyruvate | cytosol | 4.3.1.17 | RTMO03180 or RTMO03181 | -
TRPS2: R00674 | Indole + L-Serine → H2O + L-Tryptophan | cytosol | 4.2.1.20, 4.2.1.122 | RTMO03793 or RTMO03794 | -
CDPDAGPT: R01800 | L-Serine → Phosphatidylserine + CMP | cytosol | 2.7.8.8 | RTMO05123 or RTMO04923 | -
MERCPPYRST: R03105 | Mercaptopyruvate + Sulfite → Pyruvate + Thiosulfate + 3 H+ | cytosol | 2.8.1.2 | RTMO12345 | -
CYANST: R01931 | Cyanide + Thiosulfate + 3 H+ → Thiocyanate + Sulfite | cytosol | 2.8.1.1 | RTMO12345 | -
SULR: R00858 | Sulfite + 3 NADPH + 3 H+ ⇌ 3 H2O + Hydrogen + 3 NADP+ | cytosol | 1.8.1.2 | RTMO12345 | -
HISTP: R03013 | H2O + L-Histidinol → L-Histidinol + H+ + Orthophosphate | cytosol | 3.1.3.15 | RTMO02254 or RTMO00765 | -
HISTD: R01158 | H2O + 2 NAD+ + L-Histidinol → L-Histidine + 2 NADH + 3 H+ | cytosol | 1.1.1.23 | RTMO04010 | -
OCBT: R01398 | Carbamoyl phosphate + L-Ornithine ⇌ L-Citrulline + 2 H+ + Orthophosphate | cytosol | 2.1.3.3 | RTMO02594 | -
ARGSS: R01954 | ATP + L-Citrulline + L-Aspartate → Pyrophosphate + AMP + H+ + N-(L-Arginino)succinate | cytosol | 6.3.4.5 | RTMO02414 | -
UREA: R00131 | H2O + 2 H+ + Urea → 2 Ammonium + CO2 | cytosol | 3.5.1.5 | RTMO01680 or RTMO01679 or RTMO01678 | -
ARGDC: R00566 | L-Arginine + H+ → CO2 + Agmatine | cytosol | 4.1.1.19 | RTMO02919 or RTMO02204 | -
AGMT: R01157 | H2O + Agmatine → Putrescine + Urea | cytosol | 3.5.3.11 | RTMO00999 or RTMO01692 | -
P5CR: R01251 | NADPH + H+ + (S)-1-Pyrroline-5-carboxylate → L-Proline + NADP+ | cytosol | 1.5.1.2 | RTMO01118 | -
COCHL: R05227 | H2O + Hydrogenobyrinate a,c diamide + Cobalt + ATP → Cob(II)yrinate-a,c-diamide + 2 H+ + ADP + Orthophosphate | cytosol | 6.6.1.2 | RTMO12345 | -
CYRDAR2: R05218 | 2 Cob(II)yrinate-a,c-diamide + flavin → 2 Cob(I)yrinate a,c diamide + FMN + 2 H+ | cytosol | 1.16.8.1 | RTMO12345 | -
CO1DAMT: R05220 | Cob(I)yrinate a,c diamide + ATP + H+ → Adenosyl cobyrinate a,c diamide + Triphosphate | cytosol | 2.5.1.17 | RTMO02147 | -
ACDAH: R05225 | 4 H2O + Adenosyl cobyrinate a,c diamide + 4 ATP + 4 L-Glutamine → Adenosyl cobyrinate hexaamide + 4 L-Glutamate + 8 H+ + 4 ADP + 4 Orthophosphate | cytosol | 6.3.5.10 | RTMO02150 | -
ADCPS2: R06529 | D-1-Aminopropan-2-ol O-phosphate; + Adenosyl cobyrinate hexaamide + ATP → Adenosyl cobinamide phosphate + H+ + ADP + Orthophosphate | cytosol | 6.3.1.10 | RTMO01033 | -
ACBIPGT: R05222 | Adenosyl cobinamide phosphate + GTP → Adenosine-GDP-cobinamide + Pyrophosphate | cytosol | 2.7.7.62 | RTMO01031 | -
ADCPS1: R07302 | (R)-1-Aminopropan-2-ol + Adenosyl cobyrinate hexaamide + ATP → Adenosyl cobinamide + H+ + ADP + Orthophosphate | cytosol | 6.3.1.10 | RTMO01033 | -
ADOCBIK: R05221 | Adenosyl cobinamide + ATP + H+ → Adenosyl cobinamide phosphate + ADP | cytosol | 2.7.1.156 | RTMO01031 | -
ADOCBIP: R06558 | Adenosyl cobinamide + GTP + H+ → Adenosyl cobinamide phosphate + GDP | cytosol | 2.7.1.156 | RTMO01031 | -
AFAT: R00161 | ATP + FMN → Pyrophosphate + FAD | cytosol | 2.7.7.2 | RTMO04541 or RTMO01896 | -
FMNRx: R05705 | NADH + FMN + H+ → NAD+ + flavin | cytosol | 1.5.1.39, 1.5.1.41, 1.5.1.42, 1.5.1.-, 1.5.1.36 | RTMO02726 or RTMO02458 or RTMO04489 or RTMO03268 or RTMO00252 | -
FLDO: R05706 | NADPH + FMN + H+ → NADP+ + flavin | cytosol | 1.5.1.38, 1.5.1.39, 1.5.1.- | RTMO02726 or RTMO02458 or RTMO04489 or RTMO03268 or RTMO00252 | -
UPPDC1: R03197 | Uroporphyrinogen + 4 H+ → 4 CO2 + Coproporphyrinogen | cytosol | 4.1.1.37 | RTMO03677 | -
UPP1S: R03166 | Hydroxymethylbilane → H2O + Uroporphyrinogen I | cytosol | - | RTMO12345 | -
UPPDC2: R04972 | Uroporphyrinogen I + 8 H+ → Coproporphyrinogen I + 4 CO2 | cytosol | 4.1.1.37 | RTMO03677 | -
GLYHOR: R07463 | Glycine + Oxygen → Iminoglycine + H2O2 | cytosol | 1.4.3.19 | RTMO03651 | -
PTA2: R00921 | Orthophosphate + Propanoyl-CoA → CoA + Propanoyl phosphate | cytosol | 2.3.1.8, 2.3.1.222 | RTMO04839 | -
PPAPPT: R01353 | Propanoyl phosphate + ADP → Propanoate + ATP + H+ | cytosol | 2.7.2.1, 2.7.2.15 | RTMO00945 | -
PRPNTEAT: R01354 | Propanoate + ATP + 2 H+ → Propionyladenylate + Pyrophosphate | cytosol | 6.2.1.1, 6.2.1.17 | RTMO00940 or RTMO01624 or RTMO02405 or RTMO02238 | -
PAMPT: R00926 | Propionyladenylate + CoA → AMP + H+ + Propanoyl-CoA | cytosol | 6.2.1.1, 6.2.1.17 | RTMO02238 or RTMO00940 or RTMO02405 or RTMO01624 | -
PPCOAOm: R00924 | FAD + 3 H+ + Propanoyl-CoA ⇌ Propenoyl-CoA + FADH2 | cytosol | 1.3.8.7 | RTMO01925 or RTMO01260 | -
PPCOAC: R01859 | ATP + HCO3- + Propanoyl-CoA → (S)-2-Methyl-3-oxopropanoyl-CoA + H+ + ADP + Orthophosphate | cytosol | 6.4.1.3 | RTMO03335 or RTMO03340 | -
GLYOX: R01736 | (R)-Lactate + Glutathione + H+ → H2O + (R)-S-Lactoylglutathione | cytosol | 3.1.2.6 | RTMO00067 | -
PYK5: R00724 | Phosphoenolpyruvate + IDP → Pyruvate + ITP | cytosol | 2.7.1.40 | RTMO02253 | -
ITCY: R00962 | Cytidine + ITP → CMP + IDP | cytosol | 2.7.1.48 | RTMO04933 | -
PGAMT: R02060 | D-Glucosamine ⇌ alpha-D-Glucosamine | cytosol | 5.4.2.10 | RTMO03238 | -
CBPS: R00575 | H2O + 2 ATP + HCO3- + L-Glutamine → Carbamoyl phosphate + L-Glutamate + H+ + 2 ADP + Orthophosphate | cytosol | 6.3.5.5 | RTMO04125 or RTMO03815 or RTMO03813 or RTMO04126 | -
ASPCT: R01397 | Carbamoyl phosphate + L-Aspartate → N-Carbamoyl-L-aspartate + 2 H+ + Orthophosphate | cytosol | 2.1.3.2 | RTMO04123 | -
DHORTS: R01993 | N-Carbamoyl-L-aspartate + H+ ⇌ H2O + (S)-Dihydroorotate | cytosol | 3.5.2.3 | RTMO04124 or RTMO01702 | -
DHORD6: R01867 | (S)-Dihydroorotate + NAD+ → Orotate + NADH + H+ | cytosol | 1.3.1.14 | RTMO04130 or RTMO04129 | -
ASNS1: R00578 | H2O + ATP + L-Aspartate + L-Glutamine → Pyrophosphate + L-Asparagine + AMP + L-Glutamate + H+ | cytosol | 6.3.5.4 | RTMO05051 or RTMO02982 | -
ASNN: R00485 | H2O + L-Asparagine → Ammonium + L-Aspartate | cytosol | 3.5.1.1, 3.5.1.38, 3.5.5.4 | RTMO04284 | -
ASPO1: R00357 | H2O + L-Aspartate + Oxygen → Ammonium + H2O2 + Oxaloacetate | cytosol | 1.4.3.2, 1.4.3.16 | RTMO03769 | -
ASPK: R00480 | ATP + L-Aspartate + H+ ⇌ 4-Phospho-L-aspartate + ADP | cytosol | 2.7.2.4 | RTMO04172 or RTMO04980 or RTMO04534 | -
ASAD: R02291 | NADPH + 4-Phospho-L-aspartate ⇌ L-Aspartate + NADP+ + Orthophosphate | cytosol | 1.2.1.11 | RTMO04535 | -
HSDy: R01775 | L-Aspartate + NADPH + H+ ⇌ L-Homoserine + NADP+ | cytosol | 1.1.1.3 | RTMO03095 | -
HSK: R01771 | ATP + L-Homoserine → O-Phospho-L-homoserine + ADP | cytosol | 2.7.1.39 | RTMO03097 | -
THRS: R01466 | H2O + O-Phospho-L-homoserine → L-Threonine + H+ + Orthophosphate | cytosol | 4.2.3.1 | RTMO03252 or RTMO03096 | -
ASPO6: R00481 | L-Aspartate + Oxygen → Iminoaspartate + H2O2 + H+ | cytosol | 1.4.3.16 | RTMO03769 | -
ASNS2: R00483 | Ammonium + ATP + L-Aspartate → Pyrophosphate + L-Asparagine + AMP + H+ | cytosol | 6.3.1.1, 6.3.5.4 | RTMO02982 or RTMO05051 | -
ASP1DC: R00489 | L-Aspartate + H+ → CO2 + beta-Alanine | cytosol | 4.1.1.11, 4.1.1.15 | RTMO03562 or RTMO04306 or RTMO03561 | -
ADSS: R01135 | IMP + GTP + L-Aspartate → GDP + 2 H+ + N6-(1,2-Dicarboxyethyl)-AMP + Orthophosphate | cytosol | 6.3.4.4 | RTMO02869 | -
F6PISO: R00768 | L-Glutamine + D-Fructose 6-phosphate → L-Glutamate + D-Glucosamine | cytosol | 2.6.1.16 | RTMO03239 | -
DNADDP: R03004 | H2O + Deamino-NAD+ → AMP + Nicotinate ribonucleotide + H+ | cytosol | 3.6.1.9, 3.6.1.22 | RTMO03749 | -
DURAD: R00978 | NADPH + H+ + Uracil → 5,6-Dihydrouracil + NADP+ | cytosol | 1.3.1.2 | RTMO01370 or RTMO01509 or RTMO01368 or RTMO01510 | -
DHPD: R02269 | H2O + 5,6-Dihydrouracil ⇌ 3-Ureidopropionate | cytosol | 3.5.2.2 | RTMO01371 | -
BUPN: R00905 | H2O + 3-Ureidopropionate + H+ → Ammonium + CO2 + beta-Alanine | cytosol | 3.5.1.6 | RTMO01367 | -
IMPD: R01130 | H2O + IMP + NAD+ → Xanthosine + NADH + H+ | cytosol | 1.1.1.205 | RTMO02904 | -
RHCCE: R01291 | S-Ribosyl-L-homocysteine → (4S)-4,5-Dihydroxypentan-2,3-dione + L-Homocysteine | cytosol | 4.4.1.21 | RTMO03304 | -
MENAOR: R02964 | NADH + Menaquinone → Menaquinol + NAD+ + H+ | cytosol | 1.6.5.2 | RTMO04758 or RTMO03371 or RTMO03441 | -